Pathway: Citrate cycle (TCA cycle) - Thauera sp. JM12B12
KEGG pathway thaj00020
Organism: Thauera sp. JM12B12 (Prokaryotes > Bacteria > Betaproteobacteria > Thauera)
Derived from the reference map by orthology, which does not show that the pathway is active here.
Only part of this genome's gene assignments is listed here.
Class: Metabolism > Carbohydrate metabolism

[Citrate cycle, first carbon oxidation, oxaloacetate => 2-oxoglutarate (module M00010, complete in this genome)]
(1) Oxaloacetate + Acetyl-CoA <=> Citrate. Reaction R00351.
(2) Citrate <=> Isocitrate. Citrate <=> cis-Aconitate + H2O (R01325, EC 4.2.1.3). Catalysed by aconitate hydratase 2 / 2-methylisocitrate dehydratase: acnB (AAG895_11855). Then: Isocitrate <=> cis-Aconitate + H2O (R01900, EC 4.2.1.3). Catalysed by aconitate hydratase 2 / 2-methylisocitrate dehydratase: acnB. Alternatively: Citrate <=> Isocitrate (R01324, EC 4.2.1.3). Catalysed by aconitate hydratase 2 / 2-methylisocitrate dehydratase: acnB.
(3) Isocitrate => 2-Oxoglutarate. Reaction R01899 then R00268 or R00267 or R00709.

[Further reactions]
  [Dihydrolipoyllysine-residue succinyltransferase] S-succinyldihydrolipoyllysine <=> Succinyl-CoA + Enzyme N6-(dihydrolipoyl)lysine. Succinyl-CoA + Enzyme N6-(dihydrolipoyl)lysine <=> CoA + [Dihydrolipoyllysine-residue succinyltransferase] S-succinyldihydrolipoyllysine (R02570, EC 2.3.1.61). Catalysed by 2-oxoglutarate dehydrogenase E2 component (dihydrolipoamide succinyltransferase): odhB (AAG895_11740).
  Enzyme N6-(dihydrolipoyl)lysine <=> Enzyme N6-(lipoyl)lysine. Enzyme N6-(dihydrolipoyl)lysine + NAD+ <=> Enzyme N6-(lipoyl)lysine + NADH + H+ (R07618, EC 1.8.1.4). Catalysed by dihydrolipoyl dehydrogenase: lpdA (AAG895_06140), lpdA (AAG895_07925), lpdA (AAG895_11735).
  Succinyl-CoA <=> Succinate. ATP + Succinate + CoA <=> ADP + Orthophosphate + Succinyl-CoA (R00405, EC 6.2.1.5). Catalysed by succinyl-CoA synthetase alpha subunit: sucD (AAG895_16100); succinyl-CoA synthetase beta subunit: sucC (AAG895_16105).
  Pyruvate + Thiamin diphosphate => 2-(alpha-Hydroxyethyl)thiamine diphosphate. Pyruvate + Thiamin diphosphate <=> 2-(alpha-Hydroxyethyl)thiamine diphosphate + CO2 (R00014, EC 1.2.4.1). Catalysed by pyruvate dehydrogenase E1 component: aceE (AAG895_06150).
  2-(alpha-Hydroxyethyl)thiamine diphosphate + Enzyme N6-(lipoyl)lysine <=> [Dihydrolipoyllysine-residue acetyltransferase] S-acetyldihydrolipoyllysine + Thiamin diphosphate (R03270, EC 1.2.4.1). Catalysed by pyruvate dehydrogenase E1 component: aceE.

[Modules complete in this genome]
  Citrate cycle, first carbon oxidation, oxaloacetate => 2-oxoglutarate (M00010)
